1225197.5 (emmamglass/PATHGENN): Galactose metabolism
Organism: Streptococcus mutans B04Sm5
25 reactions and 22 genes.
The model file names no subsystems; reactions are grouped by the subsystem or pathway that their identifiers have in BiGG, VMH, KEGG or MetaCyc, so a group may be only a fragment of its pathway.
Gene identifiers with a prefix, such as smc:SmuNN2025_1807, appear to be sequence matches in KEGG and can belong to other species.

reaction | equation | compartment | EC | gene rule | PMID
rxn38829_c: 4-epimerase | UDP-glucose ⇌ UDP-galactose | cytosol | 5.1.3.2 | smc:SmuNN2025_1807 or smu:SMU_888 | -
rxn00701_c: UDPglucose:alpha-D-galactose-1-phosphate uridylyltransferase | D-Galactose 1-phosphate + UDP-glucose ⇌ UDP-galactose + Glucose-1-phosphate | cytosol | 2.7.7.12 | vao:FA707_01720 or smc:SmuNN2025_1128 | -
rxn06934_c: Protein-N(pai)-phosphohistidine:sugar N(pai)-phosphotransferase | Dulcose + Protein N-pros-phosphohistidine ⇌ Galactitol 1-phosphate + Protein histidine | cytosol | 2.7.1.69 | sagr:SAIL_5350 or mfun:GXM21_12430 or ljo:LJ_0125 | -
rxn15459_c: Protein-N(pai)-phosphohistidine:sugar N(pai)-phosphotransferase | beta-Lactose + Protein N-pros-phosphohistidine ⇌ Lactose-6-phosphate + Protein histidine | cytosol | 2.7.1.69 | smu:SMU_1492 or smu:SMU_1491 | -
rxn02332_c: Lactose 6-phosphate 6-phosphogalactohydrolase | Lactose-6-phosphate + H2O ⇌ beta-D-Glucose + 6-Phospho-D-galactose | cytosol | 3.2.1.85 | smc:SmuNN2025_0620 | -
rxn02318_c: D-Galactose 6-phosphate ketol-isomerase | 6-Phospho-D-galactose ⇌ D-Tagatose 6-phosphate | cytosol | 5.3.1.26 | smu:SMU_1496 or smu:SMU_1495 | -
rxn32803_c: CTP:D-Tagatose 6-phosphate 1-phosphotransferase | CTP + D-Tagatose 6-phosphate ⇌ CDP + H+ + D-Tagatose 1,6-biphosphate | cytosol | 2.7.1.11 | smu:SMU_1191 | -
rxn00787_c: D-Tagatose 1,6-Bisphosphate D-Glyceraldehyde-3-Phosphate-Lyase (Glycerone-Phosphate-Forming) | D-Tagatose 1,6-biphosphate ⇌ Glycerone-phosphate + Glyceraldehyde3-phosphate | cytosol | 4.1.2.40 | sus:Acid_1436 or smu:SMU_1493 | -
rxn32571_c: ITP:D-Tagatose 6-phosphate 1-phosphotransferase | ITP + D-Tagatose 6-phosphate ⇌ IDP + H+ + D-Tagatose 1,6-biphosphate | cytosol | 2.7.1.11 | smu:SMU_1191 | -
rxn32492_c: UTP:D-Tagatose 6-phosphate 1-phosphotransferase | UTP + D-Tagatose 6-phosphate ⇌ UDP + H+ + D-Tagatose 1,6-biphosphate | cytosol | 2.7.1.11 | smu:SMU_1191 | -
rxn33087_c: ATP:D-tagatose-6-phosphate 1-phosphotransferase | ATP + D-Tagatose 6-phosphate ⇌ ADP + H+ + D-Tagatose 1,6-biphosphate | cytosol | 2.7.1.11, 2.7.1.144, 2.7.1.56 | smu:SMU_1191 or smu:SMU_1494 | -
rxn15728_c: Protein-N(pai)-phosphohistidine:N-Acetyl-D-galactosamine N(pai)-phosphotransferase | N-Acetyl-beta-D-galactosamine + Protein N-pros-phosphohistidine ⇌ N-Acetyl-D-galactosamine 6-phosphate + Protein histidine | cytosol | 2.7.1.69 | smc:SmuNN2025_0195 | -
rxn11879_c: Protein-N(Pai)-Phosphohistidine:D-Galactosamine N(Pai)-Phosphotransferase | D-Chondrosamine + Protein N-pros-phosphohistidine ⇌ D-Galactosamine 6-phosphate + Protein histidine | cytosol | 2.7.1.69 | smc:SmuNN2025_0195 | -
rxn33560_c: Stachyose Fructohydrolase | Stachyose + H2O ⇌ Manninotriose + D-Fructose | cytosol | 3.2.1.26 | smu:SMU_1843 | -
rxn33488_c: Sucrose Alpha-Glucohydrolase | H2O + Sucrose ⇌ D-Fructose + ALPHA-D-GLUCOSE | cytosol | 3.2.1.10, 3.2.1.20, 3.2.1.26 | smu:SMU_1843 or cbe:Cbei_0735 or laci:CW733_16145 | -
rxn31954_c: Raffinose Fructohydrolase | Melitose + H2O ⇌ Melibiose + D-Fructose | cytosol | 3.2.1.26 | smu:SMU_1843 | -
rxn15139_c: Melibiose Galactohydrolase | H2O + Melibiose ⇌ alpha-D-Galactose + ALPHA-D-GLUCOSE | cytosol | 3.2.1.22 | smut:SMUGS5_03905 | -
rxn38342_c: R06070 | H2O + Melitose ⇌ Sucrose + alpha-D-Galactose | cytosol | 3.2.1.-, 3.2.1.22 | smut:SMUGS5_03905 | -
rxn38341_c: R03634 | H2O + Stachyose ⇌ Melitose + alpha-D-Galactose | cytosol | 3.2.1.22 | smut:SMUGS5_03905 | -
rxn34778_c: Manninotriose Galactohydrolase | H2O + Manninotriose ⇌ Galactose + Melibiose | cytosol | 3.2.1.22 | smut:SMUGS5_03905 | -
rxn34770_c: ATP:D-galactose 1-phosphotransferase | Galactose + ATP ⇌ ADP + H+ + D-Galactose 1-phosphate | cytosol | 2.7.1.6 | smu:SMU_886 | -
rxn34772_c: Galactosylglycerol Galactohydrolase | Galactosylglycerol + H2O ⇌ Glycerol + Galactose | cytosol | 3.2.1.22 | smut:SMUGS5_03905 | -
rxn34777_c: Melibiitol Galactohydrolase | Melibiitol + H2O ⇌ Galactose + Sorbitol | cytosol | 3.2.1.22 | smut:SMUGS5_03905 | -
rxn34769_c: Epimelibiose Galactohydrolase | Epimelibiose + H2O ⇌ D-Mannose + Galactose | cytosol | 3.2.1.22 | smut:SMUGS5_03905 | -
rxn34779_c: 3-O-Alpha-D-Galactosyl-1D-Myo-Inositol Galactohydrolase | Galactinol + H2O ⇌ Galactose + L-Inositol | cytosol | 3.2.1.22 | smut:SMUGS5_03905 | -